One subsystem of EMBL GEMs Enterococcus asini ATCC 700915, a genome-scale metabolic model of Enterococcus asini ATCC 700915: 8 reactions and 6 genes.
The model file names no subsystems; reactions are grouped by the subsystem or pathway that their identifiers have in BiGG, VMH, KEGG or MetaCyc, so a group may be only a fragment of its pathway.

reaction | equation | compartment | EC | gene rule | PMID
Calcium transport via ABC system | ATP [cytosol] + H2O [cytosol] + Calcium [extracellular space] => ADP [cytosol] + Calcium [cytosol] + H+ [cytosol] + Phosphate [cytosol] | several | 3.6.3.8 | I579_RS02350 | -
Cytochrome oxidase bd (ubiquinol-8: 2 protons) | 2 H+ [cytosol] + 0.5 O2 [cytosol] + Ubiquinol-8 [cytosol] => H2O [cytosol] + Ubiquinone-8 [cytosol] + 2 H+ [extracellular space] | several | - | - | -
Glycerol-3-phosphate dehydrogenase (ubiquinone-8) | Glycerol 3-phosphate + Ubiquinone-8 => Dihydroxyacetone phosphate + Ubiquinol-8 | cytosol | - | glpO | -
Glycerol-3-phosphate dehydrogenase (menaquinone-8) | Glycerol 3-phosphate + Menaquinone 8 => Dihydroxyacetone phosphate + Menaquinol 8 | cytosol | - | glpO | -
QRr | H+ + NADPH + Ubiquinone => NADP+ + Ubiquinol | cytosol | - | I579_RS01060 | -
Thioredoxin reductase (NADPH) | H+ + NADPH + Oxidized thioredoxin => NADP+ + Reduced thioredoxin | cytosol | 1.8.1.9 | I579_RS06755 or ahpF or trxB | -
Dimethyl sulfoxide reductase (Demethylmenaquinol 8) | 2-Demethylmenaquinol 8 [cytosol] + Dimethyl sulfoxide [extracellular space] => 2-Demethylmenaquinone 8 [cytosol] + Dimethyl sulfide [extracellular space] + H2O [extracellular space] | several | - | - | -
Glycerol-3-phosphate dehydrogenase (demethylmenaquinone-8) | 2-Demethylmenaquinone 8 + Glycerol 3-phosphate => 2-Demethylmenaquinol 8 + Dihydroxyacetone phosphate | cytosol | 1.1.99.5 | glpO | -

Subsystem: Oxidative Phosphorylation